Exchange and demand reactions in Lactiplantibacillus plantarum subsp. plantarum
Subsystem of Lactobacillus plantarum subsp. plantarum P-8 (Tjmoutinho/Lactobacillus), a genome-scale metabolic model of Lactiplantibacillus plantarum subsp. plantarum. It holds 98 reactions.

Boundary reactions, extracellular, both ways: H+; L-methionine R-oxide; Pb; Glycine; L-alanylglycine; ala-L-Thr-L; ala-L-glu-L; Salicin; Cd2+; GLUM; D-Fructose; Glycerol-3-phosphate; H2O; L-Glutamate; Na+; Cu2+; D-Mannitol; Cys-Gly; GLCN; NH3; Fe2+; Maltose; Glycerol; Gly-Met; Phosphate; L-Methionine; Choline sulfate; Zn2+; Choline; ala-L-asp-L; Sucrose; Dulcose; Gly-Phe; D-Serine; L-Serine; Xylose; D-Methionine; N-Acetyl-D-glucosamine; Butyro-betaine; Gly-Cys; Ursin; XAN; Gly-Gln; Allantoin; Riboflavin; Sorbitol; D-Alanine; L-Malate; 2-Oxoglutarate; Cytosine; Mg; D-Mannose; Thiamin; L-Lactate; L-Lysine; BET; Gly-Tyr; fe3; Mn2+; Co2+; ARSENOBETAINE; L-Methionine S-oxide; Hg2+; Ala-Leu; gly-asp-L; D-Glucose; TRHL; D-Ribose; HYXN; crotonobetaine; gly-pro-L; Gly-Leu; BIOT; O2; gly-glu-L; Ala-Gln; Uracil; L-Glutamine; met-L-ala-L; gly-asn-L; K+; Ala-His; CELB; CO2; PAN; Sulfate; Menaquinone 7; ocdca; Cl-; Folate; Heme; Ca2+; Nicotinamide ribonucleotide; Spermidine; L-Valine; Lanosterol; L-Isoleucine.

Boundary reactions, cytosol, both ways: Biomass.